One subsystem of SRR9206170.asm1 (Gibbons-Lab/2021_microbiome_course_data), a genome-scale metabolic model of an organism or community that the file does not name: 16 reactions and 13 genes.
The model file names no subsystems; reactions are grouped by the subsystem or pathway that their identifiers have in BiGG, VMH, KEGG or MetaCyc, so a group may be only a fragment of its pathway.

1. AAAN
   Acetaldehyde + Acetyl-CoA + H+ + NADH <=> S-acetoin + CoA + NAD+  (cytosol)
   Genes: k141_146_4

2. ACTD_1
   Diacetyl + NADH + H+ => R Acetoin + NAD+  (cytosol)
   Genes: k141_2_15

3. Alcohol dehydrogenase (butanol) NADP depnedent, EC 1.1.1.-, 1.1.1.1, 1.1.1.188, 1.1.1.2, 1.1.1.21
   Butanol + NADP+ => Butanal + H+ + NADPH  (cytosol)
   Genes: k141_663_20
   KEGG R03545; MetaNetX MNXR95729

4. Butanol synthase, EC 1.1.1.-
   Butanal + H+ + NADH <=> 1-Butanol + NAD+  (cytosol)
   Genes: k141_261_22 or k141_479_6 or k141_549_10 or k141_663_20 or k141_714_59
   Rhea 33199, 33200; KEGG R03544; MetaNetX MNXR95728

5. Butanol synthase (NADPH), EC 1.1.1.-, 1.1.1.1, 1.1.1.188, 1.1.1.2, 1.1.1.21
   Butanal + H+ + NADPH => 1-Butanol + NADP+  (cytosol)
   Genes: k141_479_6 or k141_663_20
   KEGG R03545; MetaNetX MNXR95729

6. 3-HYDROXYBUTYRATE-DEHYDROGENASE-RXN, EC 1.1.1.30
   (R)-3-Hydroxybutanoate + NAD+ <=> Acetoacetate + H+ + NADH  (cytosol)
   Genes: k141_261_22 or k141_414_2
   Rhea 20521, 20522; KEGG R01361; MetaNetX MNXR96232

7. Butyrate kinase, EC 2.7.2.7
   ATP + Butyrate (n-C4:0) <=> ADP + Butanoyl phosphate  (cytosol)
   Genes: k141_423_23
   MetaNetX MNXR96349

8. Phosphate butyryltransferase, EC 2.3.1.19
   Butanoyl-CoA + Phosphate <=> Butanoyl phosphate + CoA  (cytosol)
   Genes: k141_423_22
   Rhea 20892, 20893; KEGG R01174; MetaNetX MNXR102390

9. HCO3 equilibration reaction, EC 4.2.1.1
   CO2 + H2O <=> H+ + Bicarbonate  (cytosol)
   Genes: k141_356_17 (can also be spontaneous)
   Rhea 10748, 10749; KEGG R00132, R10092; MetaNetX MNXR100482

10. SAOR
   Diacetyl + NADH + H+ => S-acetoin + NAD+  (cytosol)
   Genes: k141_2_15

11. SSAH
   2 H+ + NADH + Succinic semialdehyde <=> 4-hydroxybutyrate + NAD+  (cytosol)

12. A4HBCT
   Acetyl-CoA + 4-hydroxybutyrate => 4-Hydroxybutanoyl-CoA + Acetate + H+  (cytosol)
   Genes: k141_245_4

13. 4-hydroxybutanoyl-CoA dehydratase
   4-Hydroxybutanoyl-CoA => H2O + Vinylacetyl-CoA  (cytosol)
   KEGG R05337; MetaNetX MNXR95008

14. T2ECR
   Crotonoyl-CoA + H+ + NADPH => Butanoyl-CoA + NADP+  (cytosol)
   Genes: k141_714_22

15. BNOCA
   Butanoyl-CoA + H+ + NADPH => Butanal + CoA + NADP+  (cytosol)
   Genes: k141_479_6 or k141_663_20

16. Butyryl-coA reductase (NADH), EC 1.2.1.10, 1.2.1.57, 1.2.1.87
   Butanoyl-CoA + H+ + NADH => Butanal + CoA + NAD+  (cytosol)
   Genes: k141_479_6 or k141_663_20
   Rhea 22968, 22969; KEGG R01172; MetaNetX MNXR96320

Genes: k141_245_4, k141_146_4, k141_2_15, k141_663_20, k141_261_22, k141_414_2, k141_479_6, k141_549_10, k141_714_59, k141_423_23, k141_356_17, k141_423_22, k141_714_22

Subsystem: Butanoate metabolism